Plant polysaccharide degradation in Listeria grayi DSM 20601
Subsystem of Listeria_grayi_DSM_20601 (opencobra/cobratoolbox), a genome-scale metabolic model of Listeria grayi DSM 20601. It holds 5 reactions and 4 genes.

reaction | equation | compartment | EC | gene rule | PMID
Alpha-galactosidase (EC 3.2.1.22) | H2O + mannotriose (beta-1,4) <-> D-Galactose + Melibiose | cytosol | - | 525367.9.peg.2246 and 525367.9.peg.2247 | -
a-galactosidase (stachyose) | H2O + Stachyose <-> D-Galactose + Raffinose | cytosol | - | 525367.9.peg.2246 and 525367.9.peg.2247 | -
Raffinose galactohydrolase | H2O + Raffinose -> D-Galactose + Sucrose | cytosol | 3.2.1, 3.2.1.22 | 525367.9.peg.2246 and 525367.9.peg.2247 | -
sucrose hydrolyzing enzyme | H2O + Sucrose -> D-glucose + D-Fructose | cytosol | 2.4.1.10, 2.4.1.4, 2.4.1.9 | 525367.9.peg.1244 or 525367.9.peg.1251 | -
a-galactosidase (melibiose) | H2O + Melibiose -> D-glucose + D-Galactose | cytosol | 3.2.1.22 | 525367.9.peg.2246 and 525367.9.peg.2247 | -